One subsystem of EcuniculiGBM1 (maureencarey/paradigm), a genome-scale metabolic model of an organism or community that the file does not name: 8 reactions and 9 genes.
The model file names no subsystems; reactions are grouped by the subsystem or pathway that their identifiers have in BiGG, VMH, KEGG or MetaCyc, so a group may be only a fragment of its pathway.

1. Thioredoxin reductase (NADPH), EC 1.8.1.9, 1.6.4.5
   H+ + Nicotinamide adenine dinucleotide phosphate - reduced + Oxidized thioredoxin => Nicotinamide adenine dinucleotide phosphate + Reduced thioredoxin  (cytoplasm)
   Genes: ECU02_0940-t26_1-p1

2. Glycerol-3-phosphate dehydrogenase (menaquinone-8)
   Glycerol 3-phosphate + Menaquinone 8 => Dihydroxyacetone phosphate + Menaquinol 8  (cytoplasm)
   Genes: ECU10_0870-t26_1-p1

3. Glycerol-3-phosphate dehydrogenase (ubiquinone-8)
   Glycerol 3-phosphate + Ubiquinone-8 => Dihydroxyacetone phosphate + Ubiquinol-8  (cytoplasm)
   Genes: ECU10_0870-t26_1-p1

4. Calcium transport via ABC system, EC 3.6.3.8
   ATP [cytoplasm] + Calcium [extracellular] + H2O [cytoplasm] => ADP [cytoplasm] + Calcium [cytoplasm] + H+ [cytoplasm] + Phosphate [cytoplasm]
   Genes: ECU02_0330-t26_1-p1 or ECU09_1440-t26_1-p1

5. Glycerol-3-phosphate dehydrogenase (demethylmenaquinone-8), EC 1.1.99.5
   2-Demethylmenaquinone 8 + Glycerol 3-phosphate => 2-Demethylmenaquinol 8 + Dihydroxyacetone phosphate  (cytoplasm)
   Genes: ECU10_0870-t26_1-p1

6. ATP synthase (four protons for one ATP), EC 3.6.3.14
   ADP [cytoplasm] + 4 H+ [extracellular] + Phosphate [cytoplasm] => ATP [cytoplasm] + H2O [cytoplasm] + 3 H+ [cytoplasm]
   Genes: (ECU09_1790-t26_1-p1 and ECU10_0140-t26_1-p1 and ECU10_1040-t26_1-p1 and ECU11_1280i-t26_1-p1) or (ECU09_1790-t26_1-p1 and ECU10_0140-t26_1-p1 and ECU10_1040-t26_1-p1) or (ECU10_0140-t26_1-p1 and ECU10_1040-t26_1-p1 and ECU11_1280i-t26_1-p1) or (ECU10_0140-t26_1-p1 and ECU10_1040-t26_1-p1) or (ECU10_1040-t26_1-p1 and ECU10_1040-t26_1-p1) or ECU10_1040-t26_1-p1

7. Inorganic diphosphatase, EC 3.6.1.1
   H2O + Diphosphate => 2 Phosphate  (cytoplasm)
   Genes: ECU10_0340-t26_1-p1

8. Inorganic pyrophosphatase, EC 3.6.1.1
   H2O + Diphosphate => 2 Phosphate  (cytoplasm)
   Genes: ECU10_0340-t26_1-p1

Genes: ECU02_0940-t26_1-p1, ECU10_0870-t26_1-p1, ECU02_0330-t26_1-p1, ECU09_1440-t26_1-p1, ECU09_1790-t26_1-p1, ECU10_0140-t26_1-p1, ECU10_1040-t26_1-p1, ECU11_1280i-t26_1-p1, ECU10_0340-t26_1-p1

Subsystem: Oxidative Phosphorylation